AraRoot (ssbio/AraRoot): Fluorobenzoate degradation
Organism: Arabidopsis thaliana
3 reactions and 2 genes.
The model file names no subsystems; reactions are grouped by the subsystem or pathway that their identifiers have in BiGG, VMH, KEGG or MetaCyc, so a group may be only a fragment of its pathway.

1. O-Acetylhomoserine succinate-lyase (adding cysteine) (R04945[R,c,GS1])
   O-Acetyl-L-homoserine + Selenocysteine -> Acetate + H+ + Selenocystathionine  (cytosol)
   Genes: MTO1

2. 5-fluoromuconolactone lactonohydrolase (R08120[R,c,GS1])
   5-Fluoromuconolactone + H2O -> Maleylacetate + F- + H+  (cytosol)
   Genes: AT2G32520

3. 4-fluoromuconolactone lactonohydrolase (R08121[R,c,GS1])
   4-Fluoromuconolactone + H2O -> 2 H+ + Maleylacetate + F-  (cytosol)
   Genes: AT2G32520

Genes: MTO1, AT2G32520